Methane metabolism - Pediococcus pentosaceus SL4
KEGG pathway ppen00680
Organism: Pediococcus pentosaceus SL4 (Prokaryotes > Bacteria > Bacilli > Pediococcus)
Genes are placed on KEGG's reference pathway by orthology. The organism may not use every step.
Class: Metabolism > Energy metabolism

[Formaldehyde assimilation, ribulose monophosphate pathway (module M00345, partly present)]
(1) D-Ribulose 5-phosphate + Formaldehyde => D-arabino-Hex-3-ulose 6-phosphate. Reaction R05338. No gene is listed for this step.
(2) D-arabino-Hex-3-ulose 6-phosphate => D-Fructose 6-phosphate. Reaction R05339. No gene is listed for this step.
(3) D-Fructose 6-phosphate => D-Fructose 1,6-bisphosphate. ATP + D-Fructose 6-phosphate <=> ADP + D-Fructose 1,6-bisphosphate (R00756, EC 2.7.1.11). Catalysed by 6-phosphofructokinase 1: T256_05375.
(4) D-Fructose 1,6-bisphosphate <=> D-Glyceraldehyde 3-phosphate. D-Fructose 1,6-bisphosphate <=> Glycerone phosphate + D-Glyceraldehyde 3-phosphate (R01068, EC 4.1.2.13). Catalysed by fructose-bisphosphate aldolase, class II: T256_06675.

[Further reactions]
* Glycine => L-Serine. 5,10-Methylenetetrahydrofolate + Glycine + H2O <=> Tetrahydrofolate + L-Serine (R00945, EC 2.1.2.1). Catalysed by glycine hydroxymethyltransferase: glyA (T256_06550).
* 2-Phospho-D-glycerate <=> Phosphoenolpyruvate. 2-Phospho-D-glycerate <=> Phosphoenolpyruvate + H2O (R00658, EC 4.2.1.11). Catalysed by enolase 1/2/3: eno (T256_02735).
* Acetate <=> Acetyl phosphate. ATP + Acetate <=> ADP + Acetyl phosphate (R00315, EC 2.7.2.1). Catalysed by acetate kinase: T256_01770, T256_08980.
* Acetyl phosphate <=> Acetyl-CoA. Acetyl-CoA + Orthophosphate <=> CoA + Acetyl phosphate (R00230, EC 2.3.1.8). Catalysed by phosphate acetyltransferase: eutD (T256_01775).
* D-Fructose 1,6-bisphosphate => D-Fructose 6-phosphate. D-Fructose 1,6-bisphosphate + H2O <=> D-Fructose 6-phosphate + Orthophosphate (R00762, EC 3.1.3.11). Catalysed by fructose-1,6-bisphosphatase III: T256_00815.
* L-Serine => 5,10-Methylenetetrahydromethanopterin. L-Serine + 5,6,7,8-Tetrahydromethanopterin <=> 5,10-Methylenetetrahydromethanopterin + Glycine + H2O (R09099, EC 2.1.2.1). Catalysed by glycine hydroxymethyltransferase: glyA.
* 2-Phospho-D-glycerate <=> 3-Phospho-D-glycerate (R01518, EC 5.4.2.11). Catalysed by 2,3-bisphosphoglycerate-dependent phosphoglycerate mutase: T256_07460, gpmA (T256_08415).
